One subsystem of 17453 (SBRG/Pseudomonas_putida_GEMs), a genome-scale metabolic model of an organism or community that the file does not name: 36 reactions and 26 genes.
The model file names no subsystems; reactions are grouped by the subsystem or pathway that their identifiers have in BiGG, VMH, KEGG or MetaCyc, so a group may be only a fragment of its pathway.

1. L Aspartate 3 hydroxylase
   2-Oxoglutarate + L-Aspartate + O2 -> Erythro 3 HydroxyL aspartate + CO2 + Succinate  (cytosol)
   Genes: PP_4222

2. ferribactin synthase P putida specific
   L-2,4-Diaminobutanoate + Erythro 3 HydroxyL aspartate + L-Aspartate + Glycine + N5 hydroxyL ornithine + Ornithine + L-Serine -> Ferribactin Pputida KT2440 specific + 6 H2O  (cytosol)
   Genes: PP_4219 and PP_4243 and PP_4221 and PP_4220

3. carboxymycobactin transport via ABC system periplasm
   ATP [cytosol] + Iron(III) chelated carboxymycobactin T (R=8 carbon, final carbon is carboxyl group) [compartment p] + H2O [cytosol] -> ADP [cytosol] + Iron(III) chelated carboxymycobactin T (R=8 carbon, final carbon is carboxyl group) [cytosol] + H+ [cytosol] + Phosphate [cytosol]
   Genes: PP_2417 and PP_2416 and PP_2418

4. carboxymycobactin reductase fadh
   Flavin adenine dinucleotide reduced + 2 Iron(III) chelated carboxymycobactin T (R=8 carbon, final carbon is carboxyl group) -> 2 Carboxymycobactin T (R=8 carbon, final carbon is carboxyl group) + Flavin adenine dinucleotide oxidized + 2 Fe2+ + 2 H+  (cytosol)

5. carboxymycobactin secretion to periplasm
   Carboxymycobactin T (R=8 carbon, final carbon is carboxyl group) [cytosol] + H+ [compartment p] -> Carboxymycobactin T (R=8 carbon, final carbon is carboxyl group) [compartment p] + H+ [cytosol]

6. carboxymycobactin secretion to extracellular
   Carboxymycobactin T (R=8 carbon, final carbon is carboxyl group) [compartment p] + H+ [compartment p] -> Carboxymycobactin T (R=8 carbon, final carbon is carboxyl group) [extracellular space] + H+ [cytosol]

7. carboxymycobactin Fe loading reaction spontaneous
   Carboxymycobactin T (R=8 carbon, final carbon is carboxyl group) + Iron (Fe3+) -> Iron(III) chelated carboxymycobactin T (R=8 carbon, final carbon is carboxyl group)  (extracellular space)
   Genes: PP_s0001

8. carboxymycobactin reductase fmn
   2 Iron(III) chelated carboxymycobactin T (R=8 carbon, final carbon is carboxyl group) + Reduced FMN -> 2 Carboxymycobactin T (R=8 carbon, final carbon is carboxyl group) + 2 Fe2+ + FMN + 2 H+  (cytosol)

9. iron transport from ferric dicitrate via ABC system periplasm
   ATP [cytosol] + Fe(III)dicitrate [compartment p] + H2O [cytosol] -> ADP [cytosol] + Fe(III)dicitrate [cytosol] + H+ [cytosol] + Phosphate [cytosol]
   Genes: PP_2417 and PP_2416 and PP_2418

10. Ferric dicitrate chelation
   2 Citrate + Iron (Fe3+) <-> Fe(III)dicitrate  (cytosol)
   Genes: PP_s0001

11. Ferric dicitrate reductase frxr 42
   Ferredoxin (reduced form 4:2) + 2 Fe(III)dicitrate -> 4 Citrate + Ferredoxin (oxidized form 4:2) + 2 Fe2+  (cytosol)
   Genes: PP_1638

12. ferredoxin oxidoreductase
   Ferredoxin (reduced form 4:2) + H+ + Nicotinamide adenine dinucleotide phosphate <-> Ferredoxin (oxidized form 4:2) + Nicotinamide adenine dinucleotide phosphate - reduced  (cytosol)
   Genes: (PP_1625 and PP_1638) or (PP_1625 and PP_4646)

13. ferredoxin oxidoreductase
   Ferredoxin (reduced form 4:2) + H+ + Nicotinamide adenine dinucleotide <-> Ferredoxin (oxidized form 4:2) + Nicotinamide adenine dinucleotide - reduced  (cytosol)
   Genes: PP_1625 and PP_4646

14. Ferric dicitrate reductase frxr 22
   Ferredoxin oxided form 2Fe 2S + Fe(III)dicitrate -> 2 Citrate + Ferredoxin oxided form 2Fe 2S + Fe2+  (cytosol)
   Genes: PP_0847 and PP_4646

15. ferredoxin oxidoreductase
   2 Ferredoxin oxided form 2Fe 2S + H+ + Nicotinamide adenine dinucleotide phosphate <-> 2 Ferredoxin oxided form 2Fe 2S + Nicotinamide adenine dinucleotide phosphate - reduced  (cytosol)
   Genes: PP_0847 and PP_4646

16. ferredoxin oxidoreductase
   2 Ferredoxin oxided form 2Fe 2S + H+ + Nicotinamide adenine dinucleotide <-> 2 Ferredoxin oxided form 2Fe 2S + Nicotinamide adenine dinucleotide - reduced  (cytosol)
   Genes: PP_0847 and PP_4646

17. Ferric dicitrate reductase fmn
   2 Fe(III)dicitrate + Reduced FMN -> 4 Citrate + 2 Fe2+ + FMN + 2 H+  (cytosol)
   Genes: PP_1638 or PP_4646

18. Ferric dicitrate reductase flxr
   Fe(III)dicitrate + Flavodoxin reduced -> 2 Citrate + Fe2+ + Flavodoxin semi oxidized  (cytosol)
   Genes: PP_1638 and PP_4628

19. flavodoxin reductase NADPH
   2 Flavodoxin semi oxidized + Nicotinamide adenine dinucleotide phosphate - reduced -> 2 Flavodoxin reduced + H+ + Nicotinamide adenine dinucleotide phosphate  (cytosol)
   Genes: PP_1638 and PP_4628
   MetaNetX MNXR99599

20. mycobactin transport via ABC system periplasm
   ATP [cytosol] + Iron III chelated mycobactin T [compartment p] + H2O [cytosol] -> ADP [cytosol] + Iron III chelated mycobactin T [cytosol] + H+ [cytosol] + Phosphate [cytosol]
   Genes: PP_2417 and PP_2416 and PP_2418

21. mycobactin reductase fadh
   Flavin adenine dinucleotide reduced + 2 Iron III chelated mycobactin T -> Flavin adenine dinucleotide oxidized + 2 Fe2+ + 2 H+ + 2 Mycobactin T  (cytosol)

22. mycobactin secretion to periplasm
   H+ [compartment p] + Mycobactin T [cytosol] -> H+ [cytosol] + Mycobactin T [compartment p]

23. mycobactin secretion to extracellular
   H+ [compartment p] + Mycobactin T [compartment p] -> H+ [cytosol] + Mycobactin T [extracellular space]

24. mycobactin Fe loading reaction spontaneous
   Iron (Fe3+) + Mycobactin T -> Iron III chelated mycobactin T  (extracellular space)
   Genes: PP_s0001

25. mycobactin reductase fmn
   2 Iron III chelated mycobactin T + Reduced FMN -> 2 Fe2+ + FMN + 2 H+ + 2 Mycobactin T  (cytosol)

26. L ornithine 5 monooxygenase
   Nicotinamide adenine dinucleotide - reduced + O2 + Ornithine -> H2O + N5 hydroxyL ornithine + Nicotinamide adenine dinucleotide  (cytosol)
   Genes: pvdA [PP_3796]

27. Pyoverdine maduration I
   Ferribactin Pputida KT2440 specific -> Pyoverdine precursor I  (compartment p)
   Genes: PP_4214 and PP_4215 and PP_4212

28. Pyoverdine maduration 2
   Pyoverdine precursor I -> Pyoverdine P putida specific  (compartment p)
   Genes: PP_4213

29. Ferrypyoverdine dissociation reduction Pputida specific
   2 Ferrypyoverdine P putida KT2440 specific + Reduced pyrroloquinoline-quinone <-> 2 Fe2+ + 2 H+ + Pyrroloquinoline-quinone + 2 Pyoverdine P putida specific  (compartment p)

30. Ferrypyoverdine dissociation reduction
   Ferrypyoverdine <-> Fe2+ + Pyoverdine  (compartment p)

31. Pyoverdine export system
   ATP [cytosol] + H2O [cytosol] + Pyoverdine [compartment p] -> ADP [cytosol] + H+ [cytosol] + Phosphate [cytosol] + Pyoverdine [extracellular space]
   Genes: PP_4211 and PP_4209 and PP_4210

32. Ferripyoverdine complex formation
   Iron (Fe3+) + Pyoverdine <-> Ferrypyoverdine  (extracellular space)
   Genes: PP_s0001

33. Ferrypioverdine no specific Ton dependent transport
   Ferrypyoverdine [extracellular space] + H+ [compartment p] -> Ferrypyoverdine [compartment p] + H+ [cytosol]
   Genes: PP_0535 and PP_5306 and PP_5307 and PP_5308

34. Pyoverdine export system
   ATP [cytosol] + H2O [cytosol] + Pyoverdine P putida specific [compartment p] -> ADP [cytosol] + H+ [cytosol] + Phosphate [cytosol] + Pyoverdine P putida specific [extracellular space]
   Genes: PP_4211 and PP_4209 and PP_4210

35. Ferripyoverdine complex formation P putida KT2440 specific
   Iron (Fe3+) + Pyoverdine P putida specific <-> Ferrypyoverdine P putida KT2440 specific  (extracellular space)
   Genes: PP_s0001

36. Ferrypioverdine Pputida specific Ton dependent transport
   Ferrypyoverdine P putida KT2440 specific [extracellular space] + H+ [compartment p] -> Ferrypyoverdine P putida KT2440 specific [compartment p] + H+ [cytosol]
   Genes: PP_0535 and PP_5306 and PP_5307 and PP_5308

Subsystem: Iron uptake and metabolism